One subsystem of Model Exported from COBRA Toolbox (Apolinario8/UC_projeto), a genome-scale metabolic model of an organism or community that the file does not name: 107 reactions and 35 genes.
The model file names no subsystems; reactions are grouped by the subsystem or pathway that their identifiers have in BiGG, VMH, KEGG or MetaCyc, so a group may be only a fragment of its pathway.

- 1-Aminocyclopropane-1-carboxylate [cytoplasm] <=> 1-Aminocyclopropane-1-carboxylate [chloroplast]. 1-Aminocyclopropane-1-carboxylate transport, chloroplast, no gene assigned.
- (R)-2,3-Dihydroxy-3-methylbutanoate [cytoplasm] <=> (R)-2,3-Dihydroxy-3-methylbutanoate [chloroplast]. 2,3-Dihydroxy-3-methylbutanoate transport, chloroplast, no gene assigned.
- (R)-2,3-Dihydroxy-3-methylpentanoate [cytoplasm] <=> (R)-2,3-Dihydroxy-3-methylpentanoate [chloroplast]. 2,3-Dihydroxy-3-methylpentanoate transport, chloroplast, no gene assigned.
- 2-Phosphoglycolate [chloroplast] <=> 2-Phosphoglycolate [cytoplasm]. 2-Phosphoglycolate transport via passive diffusion, chloroplast, no gene assigned.
- D-Glycerate 2-phosphate [cytoplasm] <=> D-Glycerate 2-phosphate [chloroplast]. glycerate transport, chloroplast, no gene assigned.
- 3-Carboxy-3-hydroxy-4-methylpentanoate [cytoplasm] <=> 3-Carboxy-3-hydroxy-4-methylpentanoate [chloroplast]. 3-Carboxy-3-hydroxy-4-methylpentanoate transport, chloroplast, no gene assigned.
- 3-Methyl-2-oxobutanoate [cytoplasm] <=> 3-Methyl-2-oxobutanoate [chloroplast]. 3-Methyl-2-oxobutanoate transport, chloroplast, no gene assigned.
- 4-Aminobutanoate [cytoplasm] <=> 4-Aminobutanoate [chloroplast]. 4-aminobutanoate transport via diffusion, chloroplast, no gene assigned.
- 4-Aminobutanoate [cytoplasm] + H+ [cytoplasm] => 4-Aminobutanoate [chloroplast] + H+ [chloroplast]. Gamma-aminobutyric acid permease, chloroplast, no gene assigned.
- 5-Methylthioadenosine [cytoplasm] <=> 5-Methylthioadenosine [chloroplast]. 5-Methylthioadenosine transport via diffusion, chloroplast, no gene assigned.
- 6-phospho-D-glucono-1,5-lactone [cytoplasm] <=> 6-phospho-D-glucono-1,5-lactone [chloroplast]. 6-phospho-D-glucono-1,5-lactone transport via diffusion, chloroplast, no gene assigned.
- Acetyl-CoA [cytoplasm] + Coenzyme A [chloroplast] <=> Acetyl-CoA [chloroplast] + Coenzyme A [cytoplasm]. Acetyl-CoA:CoA antiporter, chloroplast, encoded by COBRAProtein4.
- O-Acetyl-L-serine [chloroplast] => O-Acetyl-L-serine [cytoplasm]. efflux pump for O-acetylserine, chloroplast, encoded by COBRAProtein5.
- Acetate [cytoplasm] <=> Acetate [chloroplast]. acetate transport, chloroplast, no gene assigned.
- 5-amino-1-(5-phospho-D-ribosyl)imidazole [cytoplasm] <=> 5-amino-1-(5-phospho-D-ribosyl)imidazole [chloroplast] + H+ [chloroplast]. AIR transport, chloroplast, no gene assigned.
- beta-Alanine [cytoplasm] <=> beta-Alanine [chloroplast]. beta-alanine transport, chloroplast, no gene assigned.
- S-Adenosylmethioninamine [cytoplasm] <=> S-Adenosylmethioninamine [chloroplast]. S-Adenosylmethioninamine transport via diffusion, chloroplast, no gene assigned.
- S-Adenosyl-L-homocysteine [cytoplasm] + S-Adenosyl-L-methionine [chloroplast] <=> S-Adenosyl-L-homocysteine [chloroplast] + S-Adenosyl-L-methionine [cytoplasm]. S-Adenosyl-L-methionine reversible transport, chloroplast, encoded by COBRAProtein8.
- AMP [cytoplasm] <=> AMP [chloroplast]. AMP transport, chloroplast, no gene assigned.
- L-Aspartate [cytoplasm] + Sodium [cytoplasm] <=> L-Aspartate [chloroplast] + Sodium [chloroplast]. Aspartate:Na+ symporter, chloroplast, no gene assigned.
- L-Aspartate [cytoplasm] + H+ [cytoplasm] <=> L-Aspartate [chloroplast] + H+ [chloroplast]. Amino acid transporter (asp-L), chloroplast, encoded by COBRAProtein9.
- L-Aspartate 4-semialdehyde [cytoplasm] <=> L-Aspartate 4-semialdehyde [chloroplast]. aspartate semialdehyde transport, chloroplast, no gene assigned.
- CMP [cytoplasm] <=> CMP [chloroplast]. CMP transport via diffusion, chloroplast, no gene assigned.
- CO2 [cytoplasm] => CO2 [chloroplast]. CO2 chloroplast transport, no gene assigned.
- Coenzyme A [cytoplasm] <=> Coenzyme A [chloroplast]. CoA transporter, chloroplast, no gene assigned.
- CTP [cytoplasm] <=> CTP [chloroplast]. CTP transport via diffusion, chloroplast, no gene assigned.
- L-Cysteine [cytoplasm] <=> L-Cysteine [chloroplast]. cysteine transport, chloroplast, no gene assigned.
- Dimethylallyl diphosphate [chloroplast] <=> Dimethylallyl diphosphate [cytoplasm]. dimethylallyl-diphosphate transport, no gene assigned.
- Ethanol [cytoplasm] <=> Ethanol [chloroplast]. ethanol transport to chloroplast (diffusion), no gene assigned.
- beta-D-Fructose 6-phosphate [chloroplast] => beta-D-Fructose 6-phosphate [cytoplasm]. beta-fructose 6-phosphate transport, chloroplast, no gene assigned.
- Hexadecanoate (n-C16:0) [chloroplast] <=> Hexadecanoate (n-C16:0) [cytoplasm]. fatty acid transport (16:0), no gene assigned.
- Hexadecenoate (16:1(9Z)) [chloroplast] <=> Hexadecenoate (16:1(9Z)) [cytoplasm]. fatty acid transport (16:1(9Z)), no gene assigned.
- octadecanoate (n-C18:0) [chloroplast] <=> octadecanoate (n-C18:0) [cytoplasm]. fatty acid transport (18:0), no gene assigned.
- octadecenoate (18:1(11Z)) [chloroplast] <=> octadecenoate (18:1(11Z)) [cytoplasm]. fatty acid transport (18:1(11Z)), no gene assigned.
- octadecenoate (18:1(9Z)) [chloroplast] <=> octadecenoate (18:1(9Z)) [cytoplasm]. fatty acid transport (18:1(9Z)), no gene assigned.
- Flavin adenine dinucleotide reduced [cytoplasm] <=> Flavin adenine dinucleotide reduced [chloroplast]. FADH2 transport, chloroplast, no gene assigned.
- Flavin adenine dinucleotide oxidized [chloroplast] => Flavin adenine dinucleotide oxidized [cytoplasm]. FAD transport by free diffusion, chloroplast, no gene assigned.
- Fe2+ [cytoplasm] => Fe2+ [chloroplast]. ferrous iron transport, chloroplast, encoded by COBRAProtein13 or COBRAProtein14 or COBRAProtein12 or COBRAProtein15.
- ATP [cytoplasm] + Fe3+ [cytoplasm] + H2O [cytoplasm] => ADP [cytoplasm] + Fe3+ [chloroplast] + H+ [cytoplasm] + Phosphate [cytoplasm]. ferric iron transport (ABC-type), chloroplast (EC 3.6.3.30), encoded by COBRAProtein16 and COBRAProtein17.
- Formate [chloroplast] + H+ [chloroplast] => Formate [cytoplasm] + H+ [cytoplasm]. formate transport out via proton symport, chloroplast, encoded by COBRAProtein18.
- trans,trans-Farnesyl diphosphate [chloroplast] <=> trans,trans-Farnesyl diphosphate [cytoplasm]. farnesyl pyrophosphate transport, no gene assigned.
- D-Galactose [cytoplasm] + H+ [cytoplasm] <=> D-Galactose [chloroplast] + H+ [chloroplast]. Galactose:H+ symporter, chloroplast, encoded by COBRAProtein19.
- L-Glutamine [cytoplasm] + H+ [cytoplasm] <=> L-Glutamine [chloroplast] + H+ [chloroplast]. Vacuolar amino acid transporter (gln-L), chloroplast, encoded by COBRAProtein20.
- 4-Aminobutanoate [cytoplasm] + L-Glutamate [chloroplast] => 4-Aminobutanoate [chloroplast] + L-Glutamate [cytoplasm]. Glutamate:gamma-aminobutyrate antiporter, chloroplast irreversible, encoded by COBRAProtein22 or COBRAProtein21.
- L-Glutamate [chloroplast] + Sodium [chloroplast] => L-Glutamate [cytoplasm] + Sodium [cytoplasm]. Glutamate:Na+ symporter, chloroplast, encoded by COBRAProtein22 or COBRAProtein21.
- L-Glutamate [chloroplast] + H+ [chloroplast] => L-Glutamate [cytoplasm] + H+ [cytoplasm]. Amino acid transporter (glu-L), chloroplast, encoded by COBRAProtein9.
- Glycerol 3-phosphate [chloroplast] => Glycerol 3-phosphate [cytoplasm]. glycerol 3-phosphate transport (chloroplast), encoded by COBRAProtein23.
- Glycolate [cytoplasm] <=> Glycolate [chloroplast]. glycolate transport, chloroplast, no gene assigned.
- Glycerol [cytoplasm] + H+ [cytoplasm] <=> Glycerol [chloroplast] + H+ [chloroplast]. Glycerol:H+ symporter, chloroplast, no gene assigned.
- Glycine [cytoplasm] + Sodium [cytoplasm] <=> Glycine [chloroplast] + Sodium [chloroplast]. Neutral amino acid transporter (gly), chloroplast, encoded by COBRAProtein24.
- Glycine [cytoplasm] + H+ [cytoplasm] <=> Glycine [chloroplast] + H+ [chloroplast]. Amino acid transporter (gly), chloroplast, encoded by COBRAProtein22.
- Geranyl diphosphate [chloroplast] <=> Geranyl diphosphate [cytoplasm]. geranyl pyrophosphate transport, no gene assigned.
- H2O [chloroplast] => H2O [cytoplasm]. H2O transport, chloroplast, encoded by COBRAProtein25.
- H2 [cytoplasm] <=> H2 [chloroplast]. hydrogen transport, chloroplast, no gene assigned.
- L-Homocysteine [cytoplasm] <=> L-Homocysteine [chloroplast]. homocysteine transport, chloropalst, no gene assigned.
- Homogentisate [cytoplasm] <=> Homogentisate [chloroplast]. homogentisate transport, no gene assigned.
- H+ [cytoplasm] + L-Histidine [cytoplasm] <=> H+ [chloroplast] + L-Histidine [chloroplast]. Amino acid transporter (his-L), chloroplast, encoded by COBRAProtein22.
- H+ [cytoplasm] + L-Isoleucine [cytoplasm] <=> H+ [chloroplast] + L-Isoleucine [chloroplast]. Vacuolar amino acid transporter (ile-L), chloroplast, encoded by COBRAProtein20.
- IMP [cytoplasm] <=> IMP [chloroplast]. IMP transport, chloroplast, no gene assigned.
- Isopentenyl diphosphate [chloroplast] <=> Isopentenyl diphosphate [cytoplasm]. isopentenyl-diphosphate transport, no gene assigned.
- H+ [cytoplasm] + L-Leucine [cytoplasm] <=> H+ [chloroplast] + L-Leucine [chloroplast]. Vacuolar amino acid transporter (leu-L), chloroplast, encoded by COBRAProtein20.
- linoleic acid (all cis C18:2) n-6 [cytoplasm] <=> linoleic acid (all cis C18:2) n-6 [chloroplast]. linoleic acid transport, chloroplast, encoded by COBRAProtein26.
- D-Mannose [cytoplasm] <=> D-Mannose [chloroplast]. mannose transport, chloroplast, no gene assigned.
- H+ [cytoplasm] + 5,10-Methenyltetrahydrofolate [cytoplasm] <=> H+ [chloroplast] + 5,10-Methenyltetrahydrofolate [chloroplast]. 5,10-Methenyltetrahydrofolate uptake carrier, chloroplast, encoded by COBRAProtein27.
- Magnesium [cytoplasm] <=> Magnesium [chloroplast]. Divalent cation (Mg2+) transport system, chloroplast, no gene assigned.
- ATP [chloroplast] + H2O [chloroplast] + Sodium [chloroplast] => ADP [chloroplast] + H+ [chloroplast] + Sodium [cytoplasm] + Phosphate [chloroplast]. Na+-translocating F-type ATPase, chloroplast (EC 3.6.3.15, 3.6.3.7), encoded by COBRAProtein28.
- H+ [chloroplast] + Sodium [cytoplasm] <=> H+ [cytoplasm] + Sodium [chloroplast]. Na+/H+ antiporter, chloroplast, encoded by COBRAProtein29.
- Sodium [cytoplasm] <=> Sodium [chloroplast]. Voltage-sensitive Na+ channel, chloroplast, encoded by COBRAProtein30.
- Nicotinamide adenine dinucleotide - reduced [cytoplasm] <=> Nicotinamide adenine dinucleotide - reduced [chloroplast]. nadh transport, chloroplast, no gene assigned.
- Nicotinamide adenine dinucleotide phosphate - reduced [chloroplast] => Nicotinamide adenine dinucleotide phosphate - reduced [cytoplasm]. NADPH transport, no gene assigned.
- Nicotinamide adenine dinucleotide phosphate [cytoplasm] <=> Nicotinamide adenine dinucleotide phosphate [chloroplast]. NADP transport  by free diffusion, chloroplast, no gene assigned.
- Nicotinamide adenine dinucleotide [cytoplasm] => Nicotinamide adenine dinucleotide [chloroplast]. nad transport, chloroplast, no gene assigned.
- H+ [cytoplasm] + Ammonium [cytoplasm] <=> H+ [chloroplast] + Ammonium [chloroplast]. ammonia transport, chloroplast, no gene assigned.
- Nitrite [cytoplasm] <=> Nitrite [chloroplast]. nitrite transport, chloroplast, encoded by COBRAProtein31.
- O2 [cytoplasm] <=> O2 [chloroplast]. O2 transport (diffusion), chloroplast, no gene assigned.
- Adenosine 3',5'-bisphosphate [cytoplasm] + 3'-Phosphoadenylyl sulfate [chloroplast] <=> Adenosine 3',5'-bisphosphate [chloroplast] + 3'-Phosphoadenylyl sulfate [cytoplasm]. PAPS:PAP antiporter, chloroplast, encoded by COBRAProtein32 or COBRAProtein33.
- Phosphoenolpyruvate [cytoplasm] + Phosphate [chloroplast] => Phosphoenolpyruvate [chloroplast] + Phosphate [cytoplasm]. Phosphoenolpyruvate:Pi antiporter, chloroplast, encoded by COBRAProtein2 or COBRAProtein3.
- Protoheme [chloroplast] <=> Protoheme [cytoplasm]. protoheme transport (chloroplast), no gene assigned.
- L-Phenylalanine [cytoplasm] <=> L-Phenylalanine [chloroplast]. phenylalanine transport, chloroplast, no gene assigned.
- Sodium [chloroplast] + Phosphate [chloroplast] => Sodium [cytoplasm] + Phosphate [cytoplasm]. Pi:Na+ symporter, chloroplast, encoded by COBRAProtein34 or COBRAProtein35.
- Palmitoyl-CoA (n-C16:0CoA) [cytoplasm] <=> Palmitoyl-CoA (n-C16:0CoA) [chloroplast]. palmitoyl-CoA transport (chloroplast), no gene assigned.
- Propionate (n-C3:0) [cytoplasm] <=> Propionate (n-C3:0) [chloroplast]. propanoate transport, chloroplast, no gene assigned.
- Propanoyl-CoA [cytoplasm] <=> Propanoyl-CoA [chloroplast]. propanoyl-CoA transport, chloroplast, no gene assigned.
- Prephenate [cytoplasm] <=> Prephenate [chloroplast]. prephenate transport, chloroplast, no gene assigned.
- H+ [chloroplast] + Diphosphate [chloroplast] => Diphosphate [cytoplasm]. PPI chloroplast transport, no gene assigned.
- H+ [chloroplast] + Putrescine [cytoplasm] <=> H+ [cytoplasm] + Putrescine [chloroplast]. putrecine:proton antiporter (reversible), chloroplast, encoded by COBRAProtein37 or COBRAProtein36.
- Pyruvate [cytoplasm] <=> Pyruvate [chloroplast]. pyruvate transport by free diffusion, chloroplast, no gene assigned.
- alpha-D-Ribose 5-phosphate [cytoplasm] <=> alpha-D-Ribose 5-phosphate [chloroplast]. Ribose 5-phosphate exchange, chloroplast, no gene assigned.
- Riboflavin [cytoplasm] <=> Riboflavin [chloroplast]. riboflavin transport, chloroplast, no gene assigned.
- Sodium [cytoplasm] + L-Serine [cytoplasm] <=> Sodium [chloroplast] + L-Serine [chloroplast]. Neutral amino acid transporter (ser-L), chloroplast, encoded by COBRAProtein24.
- H+ [cytoplasm] + L-Serine [cytoplasm] <=> H+ [chloroplast] + L-Serine [chloroplast]. Amino acid transporter (ser-L), chloroplast, encoded by COBRAProtein22.
- Sulfoquinovosyldiacylglycerol (1-(11Z)-octadecenoyl,2-hexadecanoyl, 18:1(11Z)/16:0) [chloroplast] <=> Sulfoquinovosyldiacylglycerol (1-(11Z)-octadecenoyl,2-hexadecanoyl, 18:1(11Z)/16:0) [cytoplasm]. sulfolipid transport (18:1(11Z)/16:0), no gene assigned.
- Sulfoquinovosyldiacylglycerol (1-(9Z)-octadecenoyl,2-hexadecanoyl, 18:1(9Z)/16:0) [chloroplast] <=> Sulfoquinovosyldiacylglycerol (1-(9Z)-octadecenoyl,2-hexadecanoyl, 18:1(9Z)/16:0) [cytoplasm]. sulfolipid transport (18:1(9Z)/16:0), no gene assigned.
- Fumarate [chloroplast] + Succinate [cytoplasm] <=> Fumarate [cytoplasm] + Succinate [chloroplast]. succinate-fumarate antiport, chloroplast, no gene assigned.
- Sodium [cytoplasm] + L-Threonine [cytoplasm] <=> Sodium [chloroplast] + L-Threonine [chloroplast]. Neutral amino acid transporter (thr-L), chloroplast, encoded by COBRAProtein24.
- H+ [cytoplasm] + L-Threonine [cytoplasm] <=> H+ [chloroplast] + L-Threonine [chloroplast]. Amino acid transporter (thr-L), chloroplast, encoded by COBRAProtein22.
- H+ [cytoplasm] + L-Tryptophan [cytoplasm] <=> H+ [chloroplast] + L-Tryptophan [chloroplast]. Tryptophan permease, chloroplast, encoded by COBRAProtein20.
- ATP [cytoplasm] + H2O [cytoplasm] + Thiosulfate [cytoplasm] => ADP [cytoplasm] + H+ [cytoplasm] + Phosphate [cytoplasm] + Thiosulfate [chloroplast]. Thiosulfate porter, chloroplast (EC 3.6.3.25), encoded by COBRAProtein16 and COBRAProtein17.
- H+ [cytoplasm] + L-Tyrosine [cytoplasm] <=> H+ [chloroplast] + L-Tyrosine [chloroplast]. Tyrosine permease, chloroplast, encoded by COBRAProtein20.
- UDP [chloroplast] + UDP-glucose [cytoplasm] <=> UDP [cytoplasm] + UDP-glucose [chloroplast]. UDP-glucose antiporter, chloroplast, encoded by COBRAProtein38.
- UDP [cytoplasm] <=> H+ [chloroplast] + UDP [chloroplast]. UDP transport via diffusion, chloroplast, no gene assigned.
- H+ [cytoplasm] + L-Valine [cytoplasm] <=> H+ [chloroplast] + L-Valine [chloroplast]. Amino acid transporter (val-L), chloroplast, encoded by COBRAProtein22.
- 2-Oxoglutarate [cytoplasm] + L-Malate [chloroplast] <=> 2-Oxoglutarate [chloroplast] + L-Malate [cytoplasm]. AKG/malate antiport, encoded by COBRAProtein6 or COBRAProtein7.
- L-Glutamate [chloroplast] + L-Malate [cytoplasm] => L-Glutamate [cytoplasm] + L-Malate [chloroplast]. malate/glutamate antiport, encoded by COBRAProtein6 or COBRAProtein7.
- L-Malate [chloroplast] + Oxaloacetate [cytoplasm] => L-Malate [cytoplasm] + Oxaloacetate [chloroplast]. malate/oxaloacetate shuttle, chloroplast, no gene assigned.
- UDP-galactose [cytoplasm] + UMP [chloroplast] <=> UDP-galactose [chloroplast] + UMP [cytoplasm]. UDP-galactose:UMP antiporter, chloroplast, encoded by COBRAProtein38.
- UMP [cytoplasm] <=> H+ [chloroplast] + UMP [chloroplast]. UMP transport via diffusion, chloroplast, no gene assigned.

Subsystem: Transport, chloroplast